Folate biosynthesis in Bacillus subtilis subsp. subtilis str. BSP1
Subsystem of Path2Models BMID000000142751, a genome-scale metabolic model of Bacillus subtilis subsp. subtilis str. BSP1. It holds 27 reactions and 19 genes.
The model assigns no subsystems; reactions are grouped by the KEGG pathway of their KEGG reaction, so a group may be only a fragment of its pathway. Arrows are two-way because the pipeline did not curate directions.

1. dihydrofolate:NAD+ oxidoreductase, EC 1.5.1.3
   H(+) + NADH(2-) + folate <-> dihydrofolate(2-) + NAD(+)  (intracellular)
   Genes: A7A1_2867

2. 5,6,7,8-tetrahydrofolate:NAD+ oxidoreductase, EC 1.5.1.3
   H(+) + NADH(2-) + dihydrofolate(2-) <-> (6S)-5,6,7,8-tetrahydrofolate + NAD(+)  (intracellular)
   Genes: A7A1_2867

3. 5,6,7,8-tetrahydrofolate:NAD+ oxidoreductase, EC 1.5.1.3
   2 H(+) + 2 NADH(2-) + folate <-> (6S)-5,6,7,8-tetrahydrofolate + 2 NAD(+)  (intracellular)
   Genes: A7A1_2867

4. 5,6,7,8-tetrahydrofolate:NADP+ oxidoreductase, EC 1.5.1.3
   H(+) + dihydrofolate(2-) + NADPH <-> NADP(+) + (6S)-5,6,7,8-tetrahydrofolate  (intracellular)
   Genes: A7A1_2867

5. dihydrofolate:NADP+ oxidoreductase, EC 1.5.1.3
   H(+) + NADPH + folate <-> dihydrofolate(2-) + NADP(+)  (intracellular)
   Genes: A7A1_2867

6. 7,8-dihydropteroate:L-glutamate ligase (ADP-forming), EC 6.3.2.12, 6.3.2.17
   H(+) + dihydrofolate(2-) + ADP + phosphate <-> ATP + L-glutamate + 7,8-dihydropteroate  (intracellular)
   Genes: A7A1_0449

7. 2-amino-4-hydroxy-6-hydroxymethyl-7,8-dihydropteridine-diphosphate:4-aminobenzoate 2-amino-4-hydroxydihydropteridine-6-methenyltransferase, EC 2.5.1.15
   2-Amino-4-hydroxy-6-hydroxymethyl-7,8-dihydropteridine diphosphate + 4-aminobenzoate <-> diphosphate(3-) + 7,8-dihydropteroate  (intracellular)
   Genes: A7A1_0889

8. 2-amino-4-hydroxy-6-hydroxymethyl-7,8-dihydropteridine:4-aminobenzoate 2-amino-4-hydroxydihydropteridine-6-methenyltransferase, EC 2.5.1.15
   H2O + 7,8-dihydropteroate <-> 4-aminobenzoate + 2-amino-6-(hydroxymethyl)-7,8-dihydropteridin-4-ol  (intracellular)
   Genes: A7A1_0889

9. ATP:2-amino-4-hydroxy-6-hydroxymethyl-7,8-dihydropteridine 6'-pyrophosphotransferase, EC 2.7.6.3
   H(+) + 2-Amino-4-hydroxy-6-hydroxymethyl-7,8-dihydropteridine diphosphate + AMP <-> ATP + 2-amino-6-(hydroxymethyl)-7,8-dihydropteridin-4-ol  (intracellular)
   Genes: A7A1_0891

10. 2-amino-4-hydroxy-6-(D-erythro-1,2,3-trihydroxypropyl)-7,8-dihydropteridine glycolaldehyde-lyase, EC 4.1.2.25
   7,8-dihydroneopterin <-> glycolaldehyde + 2-amino-6-(hydroxymethyl)-7,8-dihydropteridin-4-ol  (intracellular)
   Genes: A7A1_0890

11. 4-amino-4-deoxychorismate pyruvate-lyase, EC 4.1.3.38
   H(+) + pyruvate + 4-aminobenzoate <-> 4-amino-4-deoxychorismate(1-)  (intracellular)
   Genes: A7A1_0888

12. chorismate:L-glutamine aminotransferase, EC 2.6.1.85
   chorismate(2-) + L-glutamine zwitterion <-> 4-amino-4-deoxychorismate(1-) + L-glutamate  (intracellular)
   Genes: A7A1_0886

13. Tetrahydrofolyl-[Glu](n):L-glutamate gamma-ligase (ADP-forming), EC 6.3.2.17
   Tetrahydrofolyl-[Glu](n) + ATP + L-glutamate <-> Tetrahydrofolyl-[Glu](n) + ADP + phosphate  (intracellular)
   Genes: A7A1_0449

14. Tetrahydrofolate:L-glutamate gamma-ligase (ADP-forming), EC 6.3.2.17
   ATP + (6S)-5,6,7,8-tetrahydrofolate + L-glutamate <-> a tetrahydrofolate-glutamate + ADP + phosphate  (intracellular)
   Genes: A7A1_0449

15. GTP 8,9-lyase (cyclic pyranopterin monophosphate-forming), EC 4.1.99.18
   H2O + GTP <-> diphosphate(3-) + cyclic pyranopterin monophosphate hydrate  (intracellular)
   Genes: A7A1_1042 or A7A1_1843

16. R09395
   cyclic pyranopterin monophosphate hydrate + 2 a sulfur acceptor <-> Molybdopterin  (intracellular)
   Genes: A7A1_2364 or A7A1_2365

17. 5,6,7,8-tetrahydrofolate:NADP+ oxidoreductase, EC 1.5.1.3
   2 H(+) + 2 NADPH + folate <-> 2 NADP(+) + (6S)-5,6,7,8-tetrahydrofolate  (intracellular)
   Genes: A7A1_2867

18. 7-aminomethyl-7-carbaguanine:NADP+ oxidoreductase, EC 1.7.1.13
   3 H(+) + 7-cyano-7-deazaguanine + 2 NADPH <-> 7-ammoniomethyl-7-deazaguanine + 2 NADP(+)  (intracellular)
   Genes: A7A1_1519

19. GTP 8,9-hydrolase, EC 3.5.4.16
   H(+) + H2O + GTP <-> Formamidopyrimidine nucleoside triphosphate  (intracellular)
   Genes: A7A1_2967

20. formamidopyrimidine nucleoside triphosphate amidohydrolase, EC 3.5.4.16
   H2O + Formamidopyrimidine nucleoside triphosphate <-> 2 H(+) + formate + triaminopyrimidine triphosphate  (intracellular)
   Genes: A7A1_2967

21. 2,5-Diaminopyrimidine nucleoside triphosphate mutase, EC 3.5.4.16
   H(+) + triaminopyrimidine triphosphate <-> 2,5-Diamino-6-(5'-triphosphoryl-3',4'-trihydroxy-2'-oxopentyl)- amino-4-oxopyrimidine  (intracellular)
   Genes: A7A1_2967

22. 2-Amino-4-hydroxy-6-(erythro-1,2,3-trihydroxypropyl) dihydropteridine triphosphate hydrolase, EC 3.5.4.16
   H(+) + H2O + 7,8-dihydroneopterin 3'-triphosphate(4-) <-> 2,5-Diamino-6-(5'-triphosphoryl-3',4'-trihydroxy-2'-oxopentyl)- amino-4-oxopyrimidine  (intracellular)
   Genes: A7A1_2967

23. 7-carboxy-7-carbaguanine:ammonia ligase (ADP-forming), EC 6.3.4.20
   H(+) + H2O + 7-cyano-7-deazaguanine + ADP + phosphate <-> NH4(+) + ATP + 7-carboxy-7-deazaguanine  (intracellular)
   Genes: A7A1_1516

24. 6-carboxy-5,6,7,8-tetrahydropterin ammonia-lyase, EC 4.3.99.3
   H(+) + 6-carboxy-5,6,7,8-tetrahydropterin <-> NH4(+) + 7-carboxy-7-deazaguanine  (intracellular)
   Genes: A7A1_1518

25. 2-Amino-4-hydroxy-6-(erythro-1,2,3-trihydroxypropyl) dihydropteridine triphosphate phosphohydrolase (alkaline optimum), EC 3.1.3.1
   3 H2O + 7,8-dihydroneopterin 3'-triphosphate(4-) <-> 2 H(+) + 3 phosphate + 7,8-dihydroneopterin  (intracellular)
   Genes: A7A1_1378 or A7A1_1936 or A7A1_3786

26. 2-amino-4-hydroxy-6-(erythro-1,2,3-trihydroxypropyl) dihydropteridine triphosphate lyase, EC 4.2.3.12
   H(+) + triphosphate(4-) + 6-pyruvoyl-5,6,7,8-tetrahydropterin <-> H(+) + 7,8-dihydroneopterin 3'-triphosphate(4-)  (intracellular)
   Genes: A7A1_1517

27. 7,8-dihydroneopterin 3'-triphosphate acetaldehyde-lyase (6-carboxy-5,6,7,8-tetrahydropterin and triphosphate-forming), EC 4.1.2.50
   H(+) + H2O + 7,8-dihydroneopterin 3'-triphosphate(4-) <-> 2 H(+) + 6-carboxy-5,6,7,8-tetrahydropterin + triphosphate(4-) + acetaldehyde  (intracellular)
   Genes: A7A1_1517

Genes: A7A1_2867, A7A1_0886, A7A1_0888, A7A1_0449, A7A1_0889, A7A1_0891, A7A1_0890, A7A1_2967, A7A1_1378, A7A1_1936, A7A1_3786, A7A1_1517, A7A1_1042, A7A1_1843, A7A1_2364, A7A1_2365, A7A1_1518, A7A1_1516, A7A1_1519